116085.174 (emmamglass/ProbioticsAndWomensHealth): Lysine biosynthesis
Organism: Pseudocoprococcus catus
13 reactions and 29 genes.
The model file names no subsystems; reactions are grouped by the subsystem or pathway that their identifiers have in BiGG, VMH, KEGG or MetaCyc, so a group may be only a fragment of its pathway.
The model names genes by KEGG entries, such as cct:CC1_23920. These are probably homologs, not this organism's own genes.

1. N-Succinyl-LL-2,6-diaminoheptanedioate amidohydrolase (rxn01973_c), EC 3.5.1.18
   N-Succinyl-L-2,6-diaminopimelate + H2O ⇌ Succinate + LL-2,6-Diaminopimelate  (cytosol)
   Genes: cct:CC1_23920 or ess:ATZ33_13060 or cct:CC1_03600 or sid:M164_0605

2. Ll-Dap Aminotransferase (rxn24414_c), EC 2.6.1.83
   LL-2,6-Diaminopimelate + 2-Oxoglutarate → tetrahydrodipicolinate + H2O + L-Glutamate + H+  (cytosol)
   Genes: cct:CC1_00840 or cct:CC1_06680

3. 2-Aminoadipic Aminotransferase (rxn17384_c), EC 2.6.1.39
   L-2-Aminoadipate + 2-Oxoglutarate ⇌ 2-Oxoadipate + L-Glutamate  (cytosol)
   Genes: csq:CSCA_1167 or hhl:Halha_1641 or anr:Ana3638_18210 or scd:Spica_0930 or cdrk:B9W14_12950 or boa:Bovatus_02363 or sti:Sthe_2225 or clb:Clo1100_2190

4. Acetyl-L,L-diaminopimelate aminotransferase (rxn03086_c), EC 2.6.1.-
   N-acetyl-LL-2,6-diaminopimelate + 2-Oxoglutarate ⇌ L-2-Acetamido-6-oxopimelate + L-Glutamate  (cytosol)
   Genes: stea:C0679_14595

5. N-Succinyl-L-2,6-Diaminoheptanedioate:2-Oxoglutarate Amino-Transferase (rxn03087_c), EC 2.6.1.17
   2-Oxoglutarate + N-Succinyl-L-2,6-diaminopimelate ⇌ N-Succinyl-L-2-amino-6-oxopimelate + L-Glutamate  (cytosol)
   Genes: cct:CC1_23130 or lpil:LIP_0307

6. Succinyl-Coa:2,3,4,5-Tetrahydropyridine-2,6-Dicarboxylate N-Succinyltransferase (rxn03031_c), EC 2.3.1.117
   H2O + Succinyl-CoA + tetrahydrodipicolinate ⇌ N-Succinyl-L-2-amino-6-oxopimelate + CoA  (cytosol)

7. (S)-2,3,4,5-tetrahydropyridine-2,6-dicarboxylate:NAD(P)+ oxidoreductase (rxn27816_c), EC 1.3.1.26
   NAD + tetrahydrodipicolinate ⇌ Dihydrodipicolinate + NADH + H+  (cytosol)
   Genes: cct:CC1_33690

8. (S)-2,3,4,5-tetrahydropyridine-2,6-dicarboxylate:NAD(P)+ oxidoreductase (rxn27815_c), EC 1.3.1.26
   NADP + tetrahydrodipicolinate ⇌ NADPH + H+ + Dihydrodipicolinate  (cytosol)
   Genes: cct:CC1_33690

9. DAPE (rxn27789_c), EC 5.1.1.7
   LL-2,6-Diaminopimelate ⇌ meso-2,6-Diaminopimelate  (cytosol)
   Genes: cct:CC1_07110

10. Udp-N-Acetylmuramoyl-L-Alanyl-D-Glutamate:(L)-Meso-2,6-Diaminoheptanedioate Gamma-Ligase (Adp-Forming) (rxn02011_c), EC 6.3.2.13
   meso-2,6-Diaminopimelate + UDP-N-acetylmuramoyl-L-alanyl-D-glutamate + ATP → UDP-N-acetylmuramoyl-L-alanyl-D-gamma-glutamyl-meso-2-6-diaminopimelate + ADP + Phosphate + H+  (cytosol)
   Genes: cct:CC1_14290

11. UDP-N-acetylmuramoyl-L-alanyl-D-glutamyl-meso-2,6-diaminopimeloyl-D-alanyl-D-alanine synthetase (rxn13914_c), EC 6.3.2.10, 6.3.2.15
   UDP-N-acetylmuramoyl-L-alanyl-D-gamma-glutamyl-meso-2-6-diaminopimelate + ATP + Ala-Ala ⇌ ADP + Phosphate + H+ + UDP-N-acetylmuramoyl-L-alanyl-D-glutamyl-6-carboxy-L-lysyl-D-alanyl- D-alanine  (cytosol)
   Genes: cct:CC1_33090 or hmo:HM1_1592 or halk:CUU95_12670 or dsf:UWK_01734 or slac:SKTS_14590

12. DAP-decarboxylase (rxn27788_c), EC 4.1.1.20
   H+ + meso-2,6-Diaminopimelate → L-Lysine + CO2  (cytosol)
   Genes: caer:CSV91_01285 or cgo:Corgl_0446 or cct:CC1_24920

13. N6-(L-1,3-Dicarboxypropyl)-L-Lysine:Nad+ Oxidoreductase (L-Lysine-Forming) (rxn00510_c), EC 1.5.1.7
   Saccharopine + H2O + NAD ⇌ NADH + 2-Oxoglutarate + L-Lysine + H+  (cytosol)
   Genes: cct:CC1_03140

Genes: cct:CC1_00840, cct:CC1_06680, csq:CSCA_1167, hhl:Halha_1641, anr:Ana3638_18210, scd:Spica_0930, cdrk:B9W14_12950, boa:Bovatus_02363, sti:Sthe_2225, clb:Clo1100_2190, cct:CC1_23920, ess:ATZ33_13060, cct:CC1_03600, sid:M164_0605, cct:CC1_33090, hmo:HM1_1592, halk:CUU95_12670, dsf:UWK_01734, slac:SKTS_14590, cct:CC1_33690, stea:C0679_14595, cct:CC1_14290, cct:CC1_07110, caer:CSV91_01285, cgo:Corgl_0446, cct:CC1_24920, cct:CC1_23130, lpil:LIP_0307, cct:CC1_03140